# Cardiolipin Biosynthesis CL(i-12:0/i-19:0/i-19:0/23:0) (SMP0471091)

Organism: Homo sapiens
Category: Metabolite Pathway / Metabolic

## Description
Cardiolipin (CL) is an important component of the inner mitochondrial membrane where it constitutes about 20% of the total lipid composition. It is essential for the optimal function of numerous enzymes that are involved in mitochondrial energy metabolism (Wikipedia). Cardiolipin biosynthesis occurs mainly in the mitochondria, but there also exists an alternative synthesis route for CDP-diacylglycerol that takes place in the endoplasmic reticulum. This second route may supplement this pathway. All membrane-localized enzymes are coloured dark green in the image. First, dihydroxyacetone phosphate (or glycerone phosphate) from glycolysis is used by the cytosolic enzyme glycerol-3-phosphate dehydrogenase [NAD(+)] to synthesize sn-glycerol 3-phosphate. Second, the mitochondrial outer membrane enzyme glycerol-3-phosphate acyltransferase esterifies an acyl-group to the sn-1 position of sn-glycerol 3-phosphate to form 1-acyl-sn-glycerol 3-phosphate (lysophosphatidic acid or LPA). Third, the enzyme 1-acyl-sn-glycerol-3-phosphate acyltransferase converts LPA into phosphatidic acid (PA or 1,2-diacyl-sn-glycerol 3-phosphate) by esterifying an acyl-group to the sn-2 position of the glycerol backbone. PA is then transferred to the inner mitochondrial membrane to continue cardiolipin synthesis. Fourth, magnesium-dependent phosphatidate cytidylyltransferase catalyzes the conversion of PA into CDP-diacylglycerol. Fifth, CDP-diacylglycerol--glycerol-3-phosphate 3-phosphatidyltransferase synthesizes phosphatidylglycerophosphate (PGP). Sixth, phosphatidylglycerophosphatase and protein-tyrosine phosphatase dephosphorylates PGP to form phosphatidylglycerol (PG). Last, cardiolipin synthase catalyzes the synthesis of cardiolipin by transferring a phosphatidyl group from a second CDP-diacylglycerol to PG. It requires a divalent metal cation cofactor.

## References
PMID 16678169, PMID 21173190, PMID 22409430, PMID 18238778, PMID 24549054, PMID 7772607, PMID 14702039, PMID 17974005